A KEGG organism pathway
Organism: Ascidia mentula (solitary sea squirt)
Genes are placed on KEGG's reference pathway by orthology. The organism may not use every step.
Only part of this genome's gene assignments is listed here.

## Reactions
  Citrate => cis-Aconitate. Citrate <=> cis-Aconitate + H2O (R01325, EC 4.2.1.3). Catalysed by aconitate hydratase: LOC145906669 (145906669), LOC145907495 (145907495).
  cis-Aconitate => Isocitrate. Isocitrate <=> cis-Aconitate + H2O (R01900, EC 4.2.1.3). Catalysed by aconitate hydratase: LOC145906669, LOC145907495.
  Citrate <=> Isocitrate (R01324, EC 4.2.1.3). Catalysed by aconitate hydratase: LOC145906669, LOC145907495.
  2-Oxoglutarate => Succinyl-CoA. 2-Oxoglutarate + CoA + NAD+ <=> Succinyl-CoA + CO2 + NADH + H+ (R08549, EC 1.2.1.105). Catalysed by dihydrolipoyl dehydrogenase: LOC145903993 (145903993).
  2-Oxoadipate => Glutaryl-CoA. 2-Oxoadipate + CoA + NAD+ <=> Glutaryl-CoA + CO2 + NADH + H+ (R01933, EC 1.2.1.-). Catalysed by dihydrolipoyl dehydrogenase: LOC145903993.
  Pyruvate => Acetyl-CoA. Pyruvate + CoA + NAD+ <=> Acetyl-CoA + CO2 + NADH + H+ (R00209, EC 1.2.1.104). Catalysed by dihydrolipoyl dehydrogenase: LOC145903993.
  3-Methyl-2-oxobutanoic acid => 2-Methylpropanoyl-CoA. 3-Methyl-2-oxobutanoic acid + CoA + NAD+ <=> 2-Methylpropanoyl-CoA + CO2 + NADH + H+ (R01210, EC 1.2.1.25). Catalysed by dihydrolipoyl dehydrogenase: LOC145903993.
  (S)-3-Methyl-2-oxopentanoic acid => (S)-2-Methylbutanoyl-CoA. (S)-3-Methyl-2-oxopentanoic acid + CoA + NAD+ <=> (S)-2-Methylbutanoyl-CoA + CO2 + NADH + H+ (R03171, EC 1.2.1.25). Catalysed by dihydrolipoyl dehydrogenase: LOC145903993.
  4-Methyl-2-oxopentanoate => 3-Methylbutanoyl-CoA. 4-Methyl-2-oxopentanoate + CoA + NAD+ <=> 3-Methylbutanoyl-CoA + CO2 + NADH + H+ (R01651, EC 1.2.1.25). Catalysed by dihydrolipoyl dehydrogenase: LOC145903993.

The pathway described above: 2-Oxocarboxylic acid metabolism - Ascidia mentula (solitary sea squirt)
KEGG pathway amen01210
Class: Pathway map
